# Cardiolipin Biosynthesis CL(18:2(9Z,12Z)/22:5(4Z,7Z,10Z,13Z,16Z)/14:0/22:6(4Z,7Z,10Z,13Z,16Z,19Z)) (PW302249)

Organism: Mus musculus
Category: Metabolic
Propagated by homology from PW220201

## Reactions among these elements
1. Dihydroxyacetone phosphate + NADH => Glycerol 3-phosphate + NAD; catalysed by Glycerol-3-phosphate dehydrogenase [NAD(+)], cytoplasmic (Gpd1)
2. Linoleoyl-CoA + Glycerol 3-phosphate => Coenzyme A + LysoPA(18:2(9Z,12Z)/0:0); catalysed by Glycerol-3-phosphate acyltransferase (Gpam), glycerol-3-phosphate acyltransferase
3. LysoPA(18:2(9Z,12Z)/0:0) + Osbondoyl-CoA => PA(18:2(9Z,12Z)/22:5(4Z,7Z,10Z,13Z,16Z)) + Coenzyme A; catalysed by 1-Acyl-sn-glycerol-3-phosphate acyltransferase epsilon (Agpat5)
4. Cytidine triphosphate + PA(18:2(9Z,12Z)/22:5(4Z,7Z,10Z,13Z,16Z)) => Pyrophosphate + CDP-DG(18:2(9Z,12Z)/22:5(4Z,7Z,10Z,13Z,16Z)); catalysed by Phosphatidate cytidylyltransferase 2 (Cds2)
5. CDP-DG(18:2(9Z,12Z)/22:5(4Z,7Z,10Z,13Z,16Z)) + Glycerol 3-phosphate => PGP(18:2(9Z,12Z)/22:5(4Z,7Z,10Z,13Z,16Z)) + Cytidine monophosphate; catalysed by CDP-diacylglycerol--glycerol-3-phosphate 3-phosphatidyltransferase, mitochondrial (Pgs1)

## Proteins
Glycerol-3-phosphate dehydrogenase [NAD(+)], cytoplasmic (Gpd1, P13707); Glycerol-3-phosphate dehydrogenase [NAD(+)], cytoplasmic (Gpd1, Q5DTS5); 1-Acyl-sn-glycerol-3-phosphate acyltransferase epsilon (Agpat5, Q9D1E8); 1-acyl-sn-glycerol-3-phosphate acyltransferase epsilon (Agpat5, Q8CGN6); Phosphatidate cytidylyltransferase 2 (Cds2, Q99L43); Phosphatidate cytidylyltransferase 2 (Cds2, Q6NSU1); CDP-diacylglycerol--glycerol-3-phosphate 3-phosphatidyltransferase, mitochondrial (Pgs1, Q8BHF7); CDP-diacylglycerol--glycerol-3-phosphate 3-phosphatidyltransferase, mitochondrial (Pgs1, Q8R4R7); Phosphatidylglycerophosphatase and protein-tyrosine phosphatase 1 (Ptpmt1, Q66GT5); Phosphatidylglycerophosphatase and protein-tyrosine phosphatase 1 (Ptpmt1, Q9D622); Glycerol-3-phosphate acyltransferase; Cardiolipin synthase

## Genes in the diagram
Gpam, Crls1

## Metabolites
CDP-DG(18:2(9Z,12Z)/22:5(4Z,7Z,10Z,13Z,16Z)); Coenzyme A; Cytidine monophosphate; Cytidine triphosphate; Dihydroxyacetone phosphate; Glycerol 3-phosphate; Hydrogen Ion; Linoleoyl-CoA; LysoPA(18:2(9Z,12Z)/0:0); NAD; NADH; Osbondoyl-CoA; PA(18:2(9Z,12Z)/22:5(4Z,7Z,10Z,13Z,16Z)); PG(16:0/16:0); PGP(18:2(9Z,12Z)/22:5(4Z,7Z,10Z,13Z,16Z)); Phosphate; Pyrophosphate; Water

## Description
Cardiolipin (CL) is an important component of the inner mitochondrial membrane where it constitutes about 20% of the total lipid composition. It is essential for the optimal function of numerous enzymes that are involved in mitochondrial energy metabolism (Wikipedia). Cardiolipin biosynthesis occurs mainly in the mitochondria, but there also exists an alternative synthesis route for CDP-diacylglycerol that takes place in the endoplasmic reticulum. This second route may supplement this pathway. All membrane-localized enzymes are coloured dark green in the image. First, dihydroxyacetone phosphate (or glycerone phosphate) from glycolysis is used by the cytosolic enzyme glycerol-3-phosphate dehydrogenase [NAD(+)] to synthesize sn-glycerol 3-phosphate. Second, the mitochondrial outer membrane enzyme glycerol-3-phosphate acyltransferase esterifies an acyl-group to the sn-1 position of sn-glycerol 3-phosphate to form 1-acyl-sn-glycerol 3-phosphate (lysophosphatidic acid or LPA). Third, the enzyme 1-acyl-sn-glycerol-3-phosphate acyltransferase converts LPA into phosphatidic acid (PA or 1,2-diacyl-sn-glycerol 3-phosphate) by esterifying an acyl-group to the sn-2 position of the glycerol backbone. PA is then transferred to the inner mitochondrial membrane to continue cardiolipin synthesis. Fourth, magnesium-dependent phosphatidate cytidylyltransferase catalyzes the conversion of PA into CDP-diacylglycerol. Fifth, CDP-diacylglycerol--glycerol-3-phosphate 3-phosphatidyltransferase synthesizes phosphatidylglycerophosphate (PGP). Sixth, phosphatidylglycerophosphatase and protein-tyrosine phosphatase dephosphorylates PGP to form phosphatidylglycerol (PG). Last, cardiolipin synthase catalyzes the synthesis of cardiolipin by transferring a phosphatidyl group from a second CDP-diacylglycerol to PG. It requires a divalent metal cation cofactor.